SRR9274619.asm1 (Gibbons-Lab/2021_microbiome_course_data): Glycine, serine and threonine metabolism
Organism: an organism or community that the file does not name
7 reactions and 6 genes.
The model file names no subsystems; reactions are grouped by the subsystem or pathway that their identifiers have in BiGG, VMH, KEGG or MetaCyc, so a group may be only a fragment of its pathway.

- Glycine + H+ + Succinyl-CoA <=> 5-Amino-4-oxopentanoate + CO2 + CoA in the cytosol. ALAS, no gene assigned.
- Choline + NADP+ => Betaine aldehyde + H+ + NADPH in the cytosol. CHOLD3, encoded by k141_19_68 or k141_26_275.
- Glycine + H+ + Lipoylprotein S2X => S Aminomethyldihydrolipoylprotein CH6NS2X + CO2 in the cytosol. Glycine-cleavage complex (EC 1.4.4.2), encoded by k141_8_1.
- 2-Oxobutanoate + CoA + NAD+ => CO2 + NADH + Propanoyl-CoA in the cytosol. 2-Oxobutanoate dehydrogenase, cytosolic, encoded by k141_28_41.
- L-Serine => 2-aminoprop-2-enoate + H2O + H+ in the cytosol. SERDA, encoded by k141_26_5.
- 2-aminoprop-2-enoate + H2O + H+ => Ammonium + Pyruvate in the cytosol. APDH, no gene assigned.
- L-Serine => H+ + Ammonia + Pyruvate in the cytosol. L-serine ammonia-lyase (EC 4.3.1.15, 4.3.1.17, 4.3.1.19), encoded by k141_24_53.

Genes: k141_19_68, k141_26_275, k141_8_1, k141_28_41, k141_26_5, k141_24_53